Cholesterol metabolism in Staphylococcus aureus subsp aureus VRS11b
Subsystem of AGORA2 Staphylococcus aureus subsp aureus VRS11b, a genome-scale metabolic model of Staphylococcus aureus subsp aureus VRS11b, version 2.01. It holds 6 reactions and 5 genes.

1. Dimethylallyltranstransferase (DMATT), EC 2.5.1.1
   Dimethylallyl diphosphate + Isopentenyl diphosphate → Geranyl diphosphate + Diphosphate  (cytosol)
   Genes: unknown genes and MQW_RS12725 and unknown gene

2. Geranyltranstransferase (GRTT), EC 2.5.1.10
   Geranyl diphosphate + Isopentenyl diphosphate → Farnesyl diphosphate + Diphosphate  (cytosol)
   Genes: unknown gene and MQW_RS12725 and unknown genes

3. farnesyl-diphosphate:farnesyl-diphosphate farnesyltransferase (4,4-diapophytoene forming) (FRDPFT)
   2 Farnesyl diphosphate → Dehydrosqualene + 2 Diphosphate  (cytosol)
   Genes: MQW_RS17865

4. Farnesyltranstransferase (FRTT), EC 2.5.1.29
   Farnesyl diphosphate + Isopentenyl diphosphate → 2-trans,6-trans,10-trans-geranylgeranyl diphosphate(3-) + Diphosphate  (cytosol)
   Genes: MQW_RS12450 or MQW_RS12460

5. Farnesyltranstransferase (Trans, Trans, Cis-Geranylgeranyl Diphosphate-Generating) (FT), EC 2.5.1.-
   Farnesyl diphosphate + Isopentenyl diphosphate → Diphosphate + trans,trans,cis-Geranylgeranyl diphosphate  (cytosol)
   Genes: MQW_RS11420

6. (R)-Mevalonate:NADP+ Oxidoreductase (Coa Acylating) (r0488), EC 1.1.1.34
   CoA + (R)-mevalonate + 2 NADP+ ⇌ 2 H+ + Hydroxymethylglutaryl-CoA + 2 NADPH  (cytosol)